lane122s000604_bin.2.o (franciscozorrilla/soil_auxo): Amino acids and related molecules
Organism: an organism or community that the file does not name
11 reactions and 9 genes.
The model file names no subsystems; reactions are grouped by the subsystem or pathway that their identifiers have in BiGG, VMH, KEGG or MetaCyc, so a group may be only a fragment of its pathway.

1. Acetylornithine deacetylase, EC 3.5.1.14, 3.5.1.16
   N2-Acetyl-L-ornithine + H2O -> Acetate + L Ornithine  (cytosol)
   Genes: k141_149052_flag_1_multi_1_0000_len_1515_1
   Rhea 15941, 15942; KEGG R00669; MetaNetX MNXR95377

2. Ornithine carbamoyltransferase, EC 2.1.3.3
   Carbamoyl phosphate + L Ornithine <-> L-Citrulline + H+ + Phosphate  (cytosol)
   Genes: k141_35837_flag_1_multi_1_0000_len_2617_3
   Rhea 19513, 19514; KEGG R01398; MetaNetX MNXR102137

3. Arginase, EC 3.5.3.1
   L-Arginine + H2O -> L Ornithine + Urea  (cytosol)
   Genes: k141_62260_flag_1_multi_4_0000_len_2656_2
   Rhea 20569, 20570; KEGG R00551; MetaNetX MNXR95945

4. D alanyl aminopeptidase, EC 3.4.13.22
   D-Alanyl-D-alanine + H2O -> 2 D-Alanine  (extracellular space)
   Genes: k141_418329_flag_1_multi_1_0000_len_2712_2
   Rhea 20661, 20662; KEGG R07651; MetaNetX MNXR95675

5. Gamma glutamyltransferase, EC 3.4.19.13
   Reduced glutathione + H2O <-> Cys Gly + L-Glutamate  (extracellular space)
   Genes: k141_192656_flag_1_multi_2_0000_len_2253_1
   Rhea 28807, 28808; KEGG R00494; MetaNetX MNXR100136

6. 3 hydroxyisobutyryl CoA hydrolase, EC 3.1.2.4
   H2O + S 3 Hydroxyisobutyryl CoA C25H38N7O18P3S -> 3-Hydroxy-2-methylpropanoate + CoA + 2 H+  (cytosol)
   MetaNetX MNXR137943

7. 3 hydroxyisobutyrate dehydrogenase
   3-Hydroxy-2-methylpropanoate + NAD+ -> 2-Methyl-3-oxopropanoate + H+ + NADH  (cytosol)
   MetaNetX MNXR100632

8. Histidinol phosphate transaminase, EC 2.6.1.9
   L-Glutamate + 3-(Imidazol-4-yl)-2-oxopropyl phosphate <-> 2-Oxoglutarate + L-Histidinol phosphate  (cytosol)
   Genes: k141_502914_flag_1_multi_1_0000_len_1562_2
   Rhea 23744, 23745; KEGG R03243; MetaNetX MNXR95852

9. Imidazolonepropionase, EC 3.5.2.7
   4-Imidazolone-5-propanoate + H2O -> N-Formimidoyl-L-glutamate  (cytosol)
   Genes: k141_239814_flag_1_multi_2_0000_len_1930_1
   Rhea 23660, 23661; KEGG R02288; MetaNetX MNXR100896

10. Methylmalonate semialdehyde dehydrogenase  acylating
   CoA + S Methylmalonate semialdehyde + NAD+ -> CO2 + NADH + Propanoyl-CoA  (cytosol)
   Genes: k141_278463_flag_1_multi_3_0000_len_2685_3
   MetaNetX MNXR101667

11. 2 keto 4 methylthiobutyrate transamination
   2-keto-4-methylthiobutyrate + L-Aspartate -> L-Methionine + Oxaloacetate  (cytosol)
   Genes: k141_119695_flag_1_multi_3_0000_len_6541_1
   MetaNetX MNXR105129

Genes: k141_149052_flag_1_multi_1_0000_len_1515_1, k141_62260_flag_1_multi_4_0000_len_2656_2, k141_418329_flag_1_multi_1_0000_len_2712_2, k141_192656_flag_1_multi_2_0000_len_2253_1, k141_502914_flag_1_multi_1_0000_len_1562_2, k141_239814_flag_1_multi_2_0000_len_1930_1, k141_278463_flag_1_multi_3_0000_len_2685_3, k141_35837_flag_1_multi_1_0000_len_2617_3, k141_119695_flag_1_multi_3_0000_len_6541_1